fatty acid beta-oxidation II (peroxisome) in Francisella tularensis
Subsystem of 263.91 (emmamglass/Bacterial_Pathogens_GENRE_Database), a genome-scale metabolic model of Francisella tularensis. It holds 3 reactions and 1 gene.
The model file names no subsystems; reactions are grouped by the subsystem or pathway that their identifiers have in BiGG, VMH, KEGG or MetaCyc, so a group may be only a fragment of its pathway.
The model names genes by KEGG entries, such as ftw:FTW_0402. These are probably homologs, not this organism's own genes.

1. Acyl-Coa Oxidase (rxn35692_c), EC 1.3.3.6
   Myristoyl-CoA + O2 => (2E)-Tetradecenoyl-CoA + H2O2  (cytosol)
   Genes: ftw:FTW_0402

2. Acyl-Coa Oxidase (rxn35691_c), EC 1.3.3.6
   Palmitoyl-CoA + O2 => (2E)-Hexadecenoyl-CoA + H2O2  (cytosol)
   Genes: ftw:FTW_0402

3. Acyl-Coa Oxidase (rxn35693_c), EC 1.3.3.6
   Hexanoyl-CoA + O2 => (2E)-Hexenoyl-CoA + H2O2  (cytosol)
   Genes: ftw:FTW_0402